A KEGG organism pathway
Organism: Chlamydia psittaci WS/RT/E30 (Prokaryotes > Bacteria > Chlamydiota > Chlamydia) (part 2 of 3)
Derived from the reference map by orthology, which does not show that the pathway is active here.

[Reaction sequence 15 (genes listed for only part of it)]
3. 5-Amino-6-(5'-phosphoribosylamino)uracil <=> 5-Amino-6-(5'-phospho-D-ribitylamino)uracil. 5-Amino-6-(5'-phospho-D-ribitylamino)uracil + NADP+ <=> 5-Amino-6-(5'-phosphoribosylamino)uracil + NADPH + H+ (R03458, EC 1.1.1.193). Catalysed by diaminohydroxyphosphoribosylaminopyrimidine deaminase / 5-amino-6-(5-phosphoribosylamino)uracil reductase: ribD.
4. 5-Amino-6-(5'-phospho-D-ribitylamino)uracil <=> 5-Amino-6-(1-D-ribitylamino)uracil. Reaction R07280. No gene is listed for this step.
5. New starting compound: D-Ribulose 5-phosphate <=> L-3,4-Dihydroxybutan-2-one 4-phosphate. D-Ribulose 5-phosphate <=> L-3,4-Dihydroxybutan-2-one 4-phosphate + Formate (R07281, EC 4.1.99.12). Catalysed by 3,4-dihydroxy 2-butanone 4-phosphate synthase / GTP cyclohydrolase II: ribB.
6. 5-Amino-6-(1-D-ribitylamino)uracil + L-3,4-Dihydroxybutan-2-one 4-phosphate <=> 6,7-Dimethyl-8-(D-ribityl)lumazine. 5-Amino-6-(1-D-ribitylamino)uracil + L-3,4-Dihydroxybutan-2-one 4-phosphate <=> 6,7-Dimethyl-8-(D-ribityl)lumazine + 2 H2O + Orthophosphate (R04457, EC 2.5.1.78). Catalysed by 6,7-dimethyl-8-ribityllumazine synthase: ribH (B601_0965).
7. 6,7-Dimethyl-8-(D-ribityl)lumazine <=> Riboflavin. 2 6,7-Dimethyl-8-(D-ribityl)lumazine <=> Riboflavin + 5-Amino-6-(1-D-ribitylamino)uracil (R00066, EC 2.5.1.9). Catalysed by riboflavin synthase: ribE (B601_0240).
8. Riboflavin <=> FMN. ATP + Riboflavin <=> ADP + FMN (R00549, EC 2.7.1.26). Catalysed by riboflavin kinase / FMN adenylyltransferase: ribF (B601_0508).
9. FMN <=> FAD. ATP + FMN <=> Diphosphate + FAD (R00161, EC 2.7.7.2). Catalysed by riboflavin kinase / FMN adenylyltransferase: ribF.

[Reaction sequence 16 (genes listed for only part of it)]
1. UDP-N-acetyl-alpha-D-glucosamine <=> UDP-3-O-(3-hydroxytetradecanoyl)-N-acetylglucosamine. (3R)-3-Hydroxytetradecanoyl-[acyl-carrier protein] + UDP-N-acetyl-alpha-D-glucosamine <=> Acyl-carrier protein + UDP-3-O-(3-hydroxytetradecanoyl)-N-acetylglucosamine (R04567, EC 2.3.1.129). Catalysed by UDP-N-acetylglucosamine acyltransferase: lpxA (B601_0103).
2. UDP-3-O-(3-hydroxytetradecanoyl)-N-acetylglucosamine <=> UDP-3-O-(3-hydroxytetradecanoyl)-D-glucosamine. UDP-3-O-(3-hydroxytetradecanoyl)-N-acetylglucosamine + H2O <=> UDP-3-O-(3-hydroxytetradecanoyl)-D-glucosamine + Acetate (R04587, EC 3.5.1.108). Catalysed by UDP-3-O-[3-hydroxymyristoyl] N-acetylglucosamine deacetylase: lpxC (B601_0101).
3. UDP-3-O-(3-hydroxytetradecanoyl)-D-glucosamine <=> UDP-2,3-bis(3-hydroxytetradecanoyl)glucosamine. UDP-3-O-(3-hydroxytetradecanoyl)-D-glucosamine + (3R)-3-Hydroxytetradecanoyl-[acyl-carrier protein] <=> UDP-2,3-bis(3-hydroxytetradecanoyl)glucosamine + Acyl-carrier protein (R04550, EC 2.3.1.191). Catalysed by UDP-3-O-[3-hydroxymyristoyl] glucosamine N-acyltransferase: lpxD (B601_0526).
4. UDP-2,3-bis(3-hydroxytetradecanoyl)glucosamine <=> Lipid X. Reaction R04549. No gene is listed for this step.
5. UDP-2,3-bis(3-hydroxytetradecanoyl)glucosamine + Lipid X <=> Lipid A disaccharide. UDP-2,3-bis(3-hydroxytetradecanoyl)glucosamine + Lipid X <=> UDP + Lipid A disaccharide (R04606, EC 2.4.1.182). Catalysed by lipid-A-disaccharide synthase: lpxB (B601_0845).
6. Lipid A disaccharide <=> 2,3,2'3'-Tetrakis(3-hydroxytetradecanoyl)-D-glucosaminyl-1,6-beta-D-glucosamine 1,4'-bisphosphate. ATP + Lipid A disaccharide <=> ADP + 2,3,2'3'-Tetrakis(3-hydroxytetradecanoyl)-D-glucosaminyl-1,6-beta-D-glucosamine 1,4'-bisphosphate (R04657, EC 2.7.1.130). Catalysed by tetraacyldisaccharide 4'-kinase: lpxK (B601_0243).
7. 2,3,2'3'-Tetrakis(3-hydroxytetradecanoyl)-D-glucosaminyl-1,6-beta-D-glucosamine 1,4'-bisphosphate <=> 3-Deoxy-D-manno-octulosonyl-lipid IV(A). 2,3,2'3'-Tetrakis(3-hydroxytetradecanoyl)-D-glucosaminyl-1,6-beta-D-glucosamine 1,4'-bisphosphate + CMP-3-deoxy-D-manno-octulosonate <=> 3-Deoxy-D-manno-octulosonyl-lipid IV(A) + CMP (R04658, EC 2.4.99.12). Catalysed by 3-deoxy-D-manno-octulosonic-acid transferase: B601_0658.
8. 3-Deoxy-D-manno-octulosonyl-lipid IV(A) <=> KDO2-lipid IVA. 3-Deoxy-D-manno-octulosonyl-lipid IV(A) + CMP-3-deoxy-D-manno-octulosonate <=> KDO2-lipid IVA + CMP (R05074, EC 2.4.99.13). Catalysed by 3-deoxy-D-manno-octulosonic-acid transferase: B601_0658.
9. KDO2-lipid IVA <=> Lauroyl-KDO2-lipid IV(A). Dodecanoyl-[acyl-carrier protein] + KDO2-lipid IVA <=> Lauroyl-KDO2-lipid IV(A) + Acyl-carrier protein (R05146, EC 2.3.1.241). Catalysed by Kdo2-lipid IVA lauroyltransferase/acyltransferase: B601_0719.
10. Lauroyl-KDO2-lipid IV(A) <=> KDO2-lipid A. Reaction R05075. No gene is listed for this step.

[Reaction sequence 17 (genes listed for only part of it)]
1. Oxaloacetate <=> Phosphoenolpyruvate. GTP + Oxaloacetate <=> GDP + Phosphoenolpyruvate + CO2 (R00431, EC 4.1.1.32). Catalysed by phosphoenolpyruvate carboxykinase (GTP): B601_0988. Alternatively: ITP + Oxaloacetate <=> IDP + Phosphoenolpyruvate + CO2 (R00726, EC 4.1.1.32). Catalysed by phosphoenolpyruvate carboxykinase (GTP): B601_0988.
2. Phosphoenolpyruvate <=> 2-Phospho-D-glycerate. Reaction R00658 (eno), as in step 5 of reaction sequence 7.
3. 2-Phospho-D-glycerate <=> 3-Phospho-D-glycerate. Reaction R01518 (gpm1), as in step 4 of reaction sequence 7.
4. 3-Phospho-D-glycerate <=> 3-Phospho-D-glyceroyl phosphate. Reaction R01512 (pgk), as in step 3 of reaction sequence 7.
5. 3-Phospho-D-glyceroyl phosphate <=> D-Glyceraldehyde 3-phosphate. Reaction R01061 (gap), as in step 2 of reaction sequence 7.
6. D-Glyceraldehyde 3-phosphate <=> Glycerone phosphate. Reaction R01015 (tpiA), as in step 1 of reaction sequence 7.
7. Glycerone phosphate + D-Glyceraldehyde 3-phosphate <=> D-Fructose 1,6-bisphosphate. Reaction R01068 (B601_0547), as in step 5 of reaction sequence 14.
8. D-Fructose 1,6-bisphosphate <=> D-Fructose 6-phosphate. Reaction R00762. No gene is listed for this step.

[Reaction sequence 18 (genes listed for only part of it)]
1. D-Glyceraldehyde 3-phosphate + Pyruvate <=> 1-Deoxy-D-xylulose 5-phosphate. Pyruvate + D-Glyceraldehyde 3-phosphate <=> 1-Deoxy-D-xylulose 5-phosphate + CO2 (R05636, EC 2.2.1.7). Catalysed by 1-deoxy-D-xylulose-5-phosphate synthase: dxs (B601_0336).
2. 1-Deoxy-D-xylulose 5-phosphate <=> 2-C-Methyl-D-erythritol 4-phosphate. 2-C-Methyl-D-erythritol 4-phosphate + NADP+ <=> 1-Deoxy-D-xylulose 5-phosphate + NADPH + H+ (R05688, EC 1.1.1.267). Catalysed by 1-deoxy-D-xylulose-5-phosphate reductoisomerase: dxr (B601_0487).
3. 2-C-Methyl-D-erythritol 4-phosphate <=> 4-(Cytidine 5'-diphospho)-2-C-methyl-D-erythritol. 2-C-Methyl-D-erythritol 4-phosphate + CTP <=> 4-(Cytidine 5'-diphospho)-2-C-methyl-D-erythritol + Diphosphate (R05633, EC 2.7.7.60). Catalysed by 2-C-methyl-D-erythritol 4-phosphate cytidylyltransferase: ispD (B601_0183).
4. 4-(Cytidine 5'-diphospho)-2-C-methyl-D-erythritol <=> 2-Phospho-4-(cytidine 5'-diphospho)-2-C-methyl-D-erythritol. 4-(Cytidine 5'-diphospho)-2-C-methyl-D-erythritol + ATP <=> 2-Phospho-4-(cytidine 5'-diphospho)-2-C-methyl-D-erythritol + ADP (R05634, EC 2.7.1.148). Catalysed by 4-diphosphocytidyl-2-C-methyl-D-erythritol kinase: ispE (B601_0873).
5. 2-Phospho-4-(cytidine 5'-diphospho)-2-C-methyl-D-erythritol <=> 2-C-Methyl-D-erythritol 2,4-cyclodiphosphate. 2-Phospho-4-(cytidine 5'-diphospho)-2-C-methyl-D-erythritol <=> 2-C-Methyl-D-erythritol 2,4-cyclodiphosphate + CMP (R05637, EC 4.6.1.12). Catalysed by 2-C-methyl-D-erythritol 2,4-cyclodiphosphate synthase: ispF (B601_0220).
6. 2-C-Methyl-D-erythritol 2,4-cyclodiphosphate <=> 1-Hydroxy-2-methyl-2-butenyl 4-diphosphate. 2-C-Methyl-D-erythritol 2,4-cyclodiphosphate + 2 Reduced ferredoxin <=> 1-Hydroxy-2-methyl-2-butenyl 4-diphosphate + H2O + 2 Oxidized ferredoxin (R08689, EC 1.17.7.1). Catalysed by (E)-4-hydroxy-3-methylbut-2-enyl-diphosphate synthase: ispG (B601_0464). Alternatively: 1-Hydroxy-2-methyl-2-butenyl 4-diphosphate + H2O + Oxidized flavodoxin <=> 2-C-Methyl-D-erythritol 2,4-cyclodiphosphate + Reduced flavodoxin (R10859, EC 1.17.7.3). Catalysed by (E)-4-hydroxy-3-methylbut-2-enyl-diphosphate synthase: ispG.
7. 1-Hydroxy-2-methyl-2-butenyl 4-diphosphate <=> Isopentenyl diphosphate. 1-Hydroxy-2-methyl-2-butenyl 4-diphosphate + 2 Reduced ferredoxin + 2 H+ <=> Isopentenyl diphosphate + 2 Oxidized ferredoxin + H2O (R05884, EC 1.17.7.4). Catalysed by 4-hydroxy-3-methylbut-2-en-1-yl diphosphate reductase: ispH (B601_0794).
8. Isopentenyl diphosphate <=> Dimethylallyl diphosphate. Reaction R01123. No gene is listed for this step.

[Reaction sequence 19 (genes listed for only part of it)]
1. Malonyl-[acyl-carrier protein] <=> Malonyl-[acp] methyl ester. Reaction R09543. No gene is listed for this step.
2. Malonyl-[acp] methyl ester <=> 3-Ketoglutaryl-[acp] methyl ester. Malonyl-[acp] methyl ester + Malonyl-[acyl-carrier protein] <=> 3-Ketoglutaryl-[acp] methyl ester + CO2 + Acyl-carrier protein (R10115, EC 2.3.1.179). Catalysed by 3-oxoacyl-[acyl-carrier-protein] synthase II: fabF.
3. 3-Ketoglutaryl-[acp] methyl ester <=> 3-Hydroxyglutaryl-[acp] methyl ester. 3-Ketoglutaryl-[acp] methyl ester + NADPH + H+ <=> 3-Hydroxyglutaryl-[acp] methyl ester + NADP+ (R10116, EC 1.1.1.100). Catalysed by 3-oxoacyl-[acyl-carrier protein] reductase: fabG, B601_0765.
4. 3-Hydroxyglutaryl-[acp] methyl ester <=> Enoylglutaryl-[acp] methyl ester. 3-Hydroxyglutaryl-[acp] methyl ester <=> Enoylglutaryl-[acp] methyl ester + H2O (R10117, EC 4.2.1.59). Catalysed by 3-hydroxyacyl-[acyl-carrier-protein] dehydratase: fabZ.
5. Enoylglutaryl-[acp] methyl ester <=> Glutaryl-[acp] methyl ester. Enoylglutaryl-[acp] methyl ester + NADPH + H+ <=> Glutaryl-[acp] methyl ester + NADP+ (R10118, EC 1.3.1.10). Catalysed by enoyl-[acyl-carrier protein] reductase I: B601_0424.
6. Glutaryl-[acp] methyl ester <=> 3-Ketopimeloyl-[acp] methyl ester. Glutaryl-[acp] methyl ester + Malonyl-[acyl-carrier protein] <=> 3-Ketopimeloyl-[acp] methyl ester + CO2 + Acyl-carrier protein (R10119, EC 2.3.1.179). Catalysed by 3-oxoacyl-[acyl-carrier-protein] synthase II: fabF.
7. 3-Ketopimeloyl-[acp] methyl ester <=> 3-Hydroxypimeloyl-[acp] methyl ester. 3-Ketopimeloyl-[acp] methyl ester + NADPH + H+ <=> 3-Hydroxypimeloyl-[acp] methyl ester + NADP+ (R10120, EC 1.1.1.100). Catalysed by 3-oxoacyl-[acyl-carrier protein] reductase: fabG, B601_0765.
8. 3-Hydroxypimeloyl-[acp] methyl ester <=> Enoylpimeloyl-[acp] methyl ester. 3-Hydroxypimeloyl-[acp] methyl ester <=> Enoylpimeloyl-[acp] methyl ester + H2O (R10121, EC 4.2.1.59). Catalysed by 3-hydroxyacyl-[acyl-carrier-protein] dehydratase: fabZ.
9. Enoylpimeloyl-[acp] methyl ester <=> Pimeloyl-[acyl-carrier protein] methyl ester. Enoylpimeloyl-[acp] methyl ester + NADPH + H+ <=> Pimeloyl-[acyl-carrier protein] methyl ester + NADP+ (R10122, EC 1.3.1.10). Catalysed by enoyl-[acyl-carrier protein] reductase I: B601_0424.
10. Pimeloyl-[acyl-carrier protein] methyl ester <=> Pimeloyl-[acyl-carrier protein]. Reaction R09725. No gene is listed for this step.

[Reaction sequence 20 (genes listed for only part of it)]
1. GTP <=> 2,5-Diamino-6-(5-phospho-D-ribosylamino)pyrimidin-4(3H)-one. Reaction R00425 (ribB), as in step 1 of reaction sequence 15.
2. 2,5-Diamino-6-(5-phospho-D-ribosylamino)pyrimidin-4(3H)-one <=> Dihydroneopterin phosphate. Reaction R11072. No gene is listed for this step.
3. Dihydroneopterin phosphate <=> 7,8-Dihydroneopterin. Reaction R04621. No gene is listed for this step.
4. 7,8-Dihydroneopterin <=> 6-(Hydroxymethyl)-7,8-dihydropterin. 7,8-Dihydroneopterin <=> Glycolaldehyde + 6-(Hydroxymethyl)-7,8-dihydropterin (R03504, EC 4.1.2.25). Catalysed by 7,8-dihydroneopterin aldolase/epimerase/oxygenase: folB (B601_1077).
5. 6-(Hydroxymethyl)-7,8-dihydropterin <=> 6-Hydroxymethyl-7,8-dihydropterin diphosphate. ATP + 6-(Hydroxymethyl)-7,8-dihydropterin <=> AMP + 6-Hydroxymethyl-7,8-dihydropterin diphosphate (R03503, EC 2.7.6.3). Catalysed by 2-amino-4-hydroxy-6-hydroxymethyldihydropteridine diphosphokinase / dihydropteroate synthase: folK (B601_1076).
6. From the product of step 4: 6-(Hydroxymethyl)-7,8-dihydropterin <=> Dihydropteroate. 6-(Hydroxymethyl)-7,8-dihydropterin + 4-Aminobenzoate <=> Dihydropteroate + H2O (R03066, EC 2.5.1.15). Catalysed by 2-amino-4-hydroxy-6-hydroxymethyldihydropteridine diphosphokinase / dihydropteroate synthase: folK.
7. From the product of step 5: 6-Hydroxymethyl-7,8-dihydropterin diphosphate <=> Dihydropteroate. 6-Hydroxymethyl-7,8-dihydropterin diphosphate + 4-Aminobenzoate <=> Diphosphate + Dihydropteroate (R03067, EC 2.5.1.15). Catalysed by 2-amino-4-hydroxy-6-hydroxymethyldihydropteridine diphosphokinase / dihydropteroate synthase: folK.
8. Dihydropteroate <=> Dihydrofolate. ATP + Dihydropteroate + L-Glutamate <=> ADP + Orthophosphate + Dihydrofolate (R02237, EC 6.3.2.12, 6.3.2.17). Catalysed by dihydrofolate synthase / folylpolyglutamate synthase: B601_1074.
9. Dihydrofolate <=> Tetrahydrofolate. Tetrahydrofolate + NAD+ <=> Dihydrofolate + NADH + H+ (R00936, EC 1.5.1.3). Catalysed by dihydrofolate reductase: B601_1075. Alternatively: Tetrahydrofolate + NADP+ <=> Dihydrofolate + NADPH + H+ (R00939, EC 1.5.1.3). Catalysed by dihydrofolate reductase: B601_1075.

[Reaction sequence 21 (genes listed for only part of it)]
1. L-Glutamyl-tRNA(Glu) <=> (S)-4-Amino-5-oxopentanoate. Reaction R04109 (B601_0034), as in step 2 of reaction sequence 3.
2. (S)-4-Amino-5-oxopentanoate <=> 5-Aminolevulinate. Reaction R02272 (B601_0677), as in step 3 of reaction sequence 3.
3. 5-Aminolevulinate <=> Porphobilinogen. Reaction R00036 (hemB), as in step 4 of reaction sequence 3.
4. Porphobilinogen <=> Hydroxymethylbilane. Reaction R00084 (B601_0370), as in step 5 of reaction sequence 3.
5. Hydroxymethylbilane <=> Uroporphyrinogen III. Reaction R03165 (B601_0251), as in step 6 of reaction sequence 3.
6. Uroporphyrinogen III <=> Coproporphyrinogen III. Reaction R03197 (B601_0939), as in step 7 of reaction sequence 3.
7. Coproporphyrinogen III <=> Coproporphyrin III. Coproporphyrinogen III + 3 Oxygen <=> Coproporphyrin III + 3 Hydrogen peroxide (R04178, EC 1.3.3.15). Catalysed by protoporphyrinogen/coproporphyrinogen III oxidase: hemG.
8. Coproporphyrin III <=> Fe-coproporphyrin III. Fe-coproporphyrin III + 2 H+ <=> Coproporphyrin III + Fe2+ (R11329, EC 4.99.1.9). Catalysed by protoporphyrin/coproporphyrin ferrochelatase: hemH.
9. Fe-coproporphyrin III <=> Heme. Reaction R11522. No gene is listed for this step.

[Reaction sequence 22 (genes listed for only part of it)]
1. L-Aspartate <=> 4-Phospho-L-aspartate. ATP + L-Aspartate <=> ADP + 4-Phospho-L-aspartate (R00480, EC 2.7.2.4). Catalysed by aspartate kinase: B601_0759.
2. 4-Phospho-L-aspartate <=> L-Aspartate 4-semialdehyde. L-Aspartate 4-semialdehyde + Orthophosphate + NADP+ <=> 4-Phospho-L-aspartate + NADPH + H+ (R02291, EC 1.2.1.11). Catalysed by aspartate-semialdehyde dehydrogenase: asd (B601_0760).
3. L-Aspartate 4-semialdehyde <=> (2S,4S)-4-Hydroxy-2,3,4,5-tetrahydrodipicolinate. L-Aspartate 4-semialdehyde + Pyruvate <=> (2S,4S)-4-Hydroxy-2,3,4,5-tetrahydrodipicolinate + H2O (R10147, EC 4.3.3.7). Catalysed by 4-hydroxy-tetrahydrodipicolinate synthase: dapA (B601_0758).
4. (2S,4S)-4-Hydroxy-2,3,4,5-tetrahydrodipicolinate <=> 2,3,4,5-Tetrahydrodipicolinate. 2,3,4,5-Tetrahydrodipicolinate + NAD+ + H2O <=> (2S,4S)-4-Hydroxy-2,3,4,5-tetrahydrodipicolinate + NADH + H+ (R04198, EC 1.17.1.8). Catalysed by 4-hydroxy-tetrahydrodipicolinate reductase: B601_0761. Alternatively: 2,3,4,5-Tetrahydrodipicolinate + NADP+ + H2O <=> (2S,4S)-4-Hydroxy-2,3,4,5-tetrahydrodipicolinate + NADPH + H+ (R04199, EC 1.17.1.8). Catalysed by 4-hydroxy-tetrahydrodipicolinate reductase: B601_0761.
5. 2,3,4,5-Tetrahydrodipicolinate <=> LL-2,6-Diaminoheptanedioate. LL-2,6-Diaminoheptanedioate + 2-Oxoglutarate <=> 2,3,4,5-Tetrahydrodipicolinate + L-Glutamate + H2O (R07613, EC 2.6.1.83). Catalysed by LL-diaminopimelate aminotransferase: dapL (B601_0279).
6. LL-2,6-Diaminoheptanedioate <=> meso-2,6-Diaminoheptanedioate (R02735, EC 5.1.1.7). Catalysed by diaminopimelate epimerase: dapF (B601_0254).
7. meso-2,6-Diaminoheptanedioate <=> L-Lysine. Reaction R00451. No gene is listed for this step.

[Reaction sequence 23 (genes listed for only part of it)]
1. UDP <=> dUDP. Reaction R02018 (B601_0831, B601_0830), as in step 7 of reaction sequence 4.
2. dUDP <=> dUTP. Reaction R02331 (ndk), as in step 8 of reaction sequence 4.
3. dUTP <=> dUMP. dUTP + H2O <=> dUMP + Diphosphate (R02100, EC 3.6.1.23). Catalysed by dUTP diphosphatase: dut (B601_0377).
4. dUMP <=> dTMP. Reaction R02101 or R06613. No gene is listed for this step.
5. dTMP <=> dTDP. ATP + dTMP <=> ADP + dTDP (R02094, EC 2.7.4.9). Catalysed by dTMP kinase: tmk (B601_0556).
6. dTDP <=> dTTP. ATP + dTDP <=> ADP + dTTP (R02093, EC 2.7.4.6). Catalysed by nucleoside-diphosphate kinase: ndk.

[Reaction sequence 24 (genes listed for only part of it)]
1. AMP <=> IMP. Reaction R00181. No gene is listed for this step.
2. IMP <=> Inosine. IMP + H2O <=> Inosine + Orthophosphate (R01126, EC 3.1.3.5). Catalysed by 5'/3'-nucleotidase: surE (B601_0570).
3. From the substrate of step 1: AMP <=> Adenosine. AMP + H2O <=> Adenosine + Orthophosphate (R00183, EC 3.1.3.5). Catalysed by 5'/3'-nucleotidase: surE.
4. Adenosine <=> Inosine. Adenosine + H2O <=> Inosine + Ammonia (R01560, EC 3.5.4.4). Catalysed by purine-nucleoside/S-methyl-5'-thioadenosine phosphorylase / adenosine deaminase: B601_0463.
5. Inosine <=> Hypoxanthine. Inosine + Orthophosphate <=> Hypoxanthine + alpha-D-Ribose 1-phosphate (R01863, EC 2.4.2.1). Catalysed by purine-nucleoside/S-methyl-5'-thioadenosine phosphorylase / adenosine deaminase: B601_0463.
6. Hypoxanthine <=> Xanthine. Reaction R01768 or R01769. No gene is listed for this step.
7. Xanthine <=> Urate. Reaction R02103 or R02107. No gene is listed for this step.

[Reaction sequence 25]
1. Dimethylallyl diphosphate + Isopentenyl diphosphate <=> Geranyl diphosphate. Dimethylallyl diphosphate + Isopentenyl diphosphate <=> Diphosphate + Geranyl diphosphate (R01658, EC 2.5.1.1). Catalysed by geranylgeranyl diphosphate synthase, type II: B601_1086.
2. Geranyl diphosphate + Isopentenyl diphosphate <=> trans,trans-Farnesyl diphosphate. Geranyl diphosphate + Isopentenyl diphosphate <=> Diphosphate + trans,trans-Farnesyl diphosphate (R02003, EC 2.5.1.10). Catalysed by geranylgeranyl diphosphate synthase, type II: B601_1086.
3. trans,trans-Farnesyl diphosphate + Isopentenyl diphosphate <=> Geranylgeranyl diphosphate. trans,trans-Farnesyl diphosphate + Isopentenyl diphosphate <=> Diphosphate + Geranylgeranyl diphosphate (R02061, EC 2.5.1.29). Catalysed by geranylgeranyl diphosphate synthase, type II: B601_1086.

[Reaction sequence 26 (genes listed for only part of it)]
1. D-Ribulose 5-phosphate <=> D-Arabinose 5-phosphate. D-Arabinose 5-phosphate <=> D-Ribulose 5-phosphate (R01530, EC 5.3.1.13). Catalysed by arabinose-5-phosphate isomerase: B601_0246.
2. D-Arabinose 5-phosphate <=> 3-Deoxy-D-manno-octulosonate 8-phosphate. 3-Deoxy-D-manno-octulosonate 8-phosphate + Orthophosphate <=> Phosphoenolpyruvate + D-Arabinose 5-phosphate + H2O (R03254, EC 2.5.1.55). Catalysed by 2-dehydro-3-deoxyphosphooctonate aldolase (KDO 8-P synthase): kdsA (B601_0025).
3. 3-Deoxy-D-manno-octulosonate 8-phosphate <=> 3-Deoxy-D-manno-octulosonate. Reaction R03350. No gene is listed for this step.
4. 3-Deoxy-D-manno-octulosonate <=> CMP-3-deoxy-D-manno-octulosonate. CTP + 3-Deoxy-D-manno-octulosonate <=> Diphosphate + CMP-3-deoxy-D-manno-octulosonate (R03351, EC 2.7.7.38). Catalysed by 3-deoxy-manno-octulosonate cytidylyltransferase (CMP-KDO synthetase): kdsB (B601_0639).

[Reaction sequence 27 (genes listed for only part of it)]
1. Tetrahydrofolate <=> 5,10-Methylenetetrahydrofolate. 5,10-Methylenetetrahydrofolate + Glycine + H2O <=> Tetrahydrofolate + L-Serine (R00945, EC 2.1.2.1). Catalysed by glycine hydroxymethyltransferase: glyA (B601_0252).
2. 5,10-Methylenetetrahydrofolate <=> 5,10-Methenyltetrahydrofolate. 5,10-Methylenetetrahydrofolate + NADP+ <=> 5,10-Methenyltetrahydrofolate + NADPH (R01220, EC 1.5.1.5). Catalysed by methylenetetrahydrofolate dehydrogenase (NADP+) / methenyltetrahydrofolate cyclohydrolase: B601_0494.
3. 5,10-Methenyltetrahydrofolate <=> 10-Formyltetrahydrofolate. 5,10-Methenyltetrahydrofolate + H2O <=> 10-Formyltetrahydrofolate + H+ (R01655, EC 3.5.4.9). Catalysed by methylenetetrahydrofolate dehydrogenase (NADP+) / methenyltetrahydrofolate cyclohydrolase: B601_0494.
4. 10-Formyltetrahydrofolate <=> Tetrahydrofolate. Reaction R00943. No gene is listed for this step.

[Reaction sequence 28 (genes listed for only part of it)]
1. IMP <=> N6-(1,2-Dicarboxyethyl)-AMP. Reaction R01135. No gene is listed for this step.
2. N6-(1,2-Dicarboxyethyl)-AMP <=> AMP. Reaction R01083. No gene is listed for this step.
3. AMP <=> ADP. ATP + AMP <=> 2 ADP (R00127, EC 2.7.4.3). Catalysed by adenylate kinase: B601_0589.
4. ADP <=> ATP. ATP + NDP <=> ADP + Nucleoside triphosphate (R00331, EC 2.7.4.6). Catalysed by nucleoside-diphosphate kinase: ndk.

[Reaction sequence 29 (genes listed for only part of it)]
1. IMP <=> Xanthosine 5'-phosphate. Reaction R01130. No gene is listed for this step.
2. Xanthosine 5'-phosphate <=> GMP. Reaction R01230 or R01231. No gene is listed for this step.
3. GMP <=> GDP. ATP + GMP <=> ADP + GDP (R00332, EC 2.7.4.8). Catalysed by guanylate kinase: gmk (B601_0698).
4. GDP <=> GTP. ATP + GDP <=> ADP + GTP (R00330, EC 2.7.4.6). Catalysed by nucleoside-diphosphate kinase: ndk.

[Reaction sequence 30 (genes listed for only part of it)]
1. sn-Glycerol 3-phosphate <=> 1-Acyl-sn-glycerol 3-phosphate. sn-Glycerol 3-phosphate + Acyl-CoA <=> 1-Acyl-sn-glycerol 3-phosphate + CoA (R00851, EC 2.3.1.15). Catalysed by glycerol-3-phosphate O-acyltransferase: B601_0868.
2. 1-Acyl-sn-glycerol 3-phosphate <=> Phosphatidate. Phosphatidate + CoA <=> 1-Acyl-sn-glycerol 3-phosphate + Acyl-CoA (R02241, EC 2.3.1.51). Catalysed by 1-acyl-sn-glycerol-3-phosphate acyltransferase: B601_0193, B601_0902.
3. Phosphatidate <=> 1,2-Diacyl-sn-glycerol. Reaction R02239. No gene is listed for this step.
4. 1,2-Diacyl-sn-glycerol <=> Triacylglycerol. Reaction R02251. No gene is listed for this step.

[Reaction sequence 31 (genes listed for only part of it)]
1. Octanoyl-[acp] <=> [Lipoyl-carrier protein E2]-N6-octanoyl-L-lysine. Reaction R12427. No gene is listed for this step.
2. [Lipoyl-carrier protein E2]-N6-octanoyl-L-lysine <=> Enzyme N6-(dihydrolipoyl)lysine. [Lipoyl-carrier protein E2]-N6-octanoyl-L-lysine + [Fe-S] cluster scaffold protein carrying a [4Fe-4S]2+ cluster + 2 S-Adenosyl-L-methionine + 2 Reduced [2Fe-2S] ferredoxin + 8 H+ <=> Enzyme N6-(dihydrolipoyl)lysine + [Fe-S] cluster scaffold protein + 2 Hydrogen sulfide + 4 Fe2+ + 2 L-Methionine + 2 5'-Deoxyadenosine + 2 Oxidized [2Fe-2S] ferredoxin (R12423, EC 2.8.1.8). Catalysed by lipoyl synthase: lipA (B601_1007).
3. From the substrate of step 1: Octanoyl-[acp] <=> [Glycine cleavage system H]-N6-octanoyl-L-lysine. Reaction R12428. No gene is listed for this step.
4. [Glycine cleavage system H]-N6-octanoyl-L-lysine <=> Dihydrolipoylprotein. [Glycine cleavage system H]-N6-octanoyl-L-lysine + [Fe-S] cluster scaffold protein carrying a [4Fe-4S]2+ cluster + 2 S-Adenosyl-L-methionine + 2 Reduced [2Fe-2S] ferredoxin + 8 H+ <=> Dihydrolipoylprotein + [Fe-S] cluster scaffold protein + 2 Hydrogen sulfide + 4 Fe2+ + 2 L-Methionine + 2 5'-Deoxyadenosine + 2 Oxidized [2Fe-2S] ferredoxin (R12424, EC 2.8.1.8). Catalysed by lipoyl synthase: lipA.

[Reaction sequence 32 (genes listed for only part of it)]
1. GMP <=> Guanosine. GMP + H2O <=> Guanosine + Orthophosphate (R01227, EC 3.1.3.5). Catalysed by 5'/3'-nucleotidase: surE.
2. Guanosine <=> Guanine. Guanosine + Orthophosphate <=> Guanine + alpha-D-Ribose 1-phosphate (R02147, EC 2.4.2.1). Catalysed by purine-nucleoside/S-methyl-5'-thioadenosine phosphorylase / adenosine deaminase: B601_0463.
3. Guanine <=> Xanthine. Reaction R01676. No gene is listed for this step.
4. Xanthine <=> Urate. Reaction R02103 or R02107. No gene is listed for this step.

[Reaction sequence 33 (genes listed for only part of it)]
1. 5-(2-Hydroxyethyl)-4-methylthiazole <=> 4-Methyl-5-(2-phosphooxyethyl)thiazole. ATP + 5-(2-Hydroxyethyl)-4-methylthiazole <=> ADP + 4-Methyl-5-(2-phosphooxyethyl)thiazole (R04448, EC 2.7.1.50). Catalysed by hydroxyethylthiazole kinase: B601_0231.
2. New starting compound: 4-Amino-5-hydroxymethyl-2-methylpyrimidine <=> 4-Amino-2-methyl-5-(phosphooxymethyl)pyrimidine. Reaction R03471. No gene is listed for this step.
3. 4-Amino-2-methyl-5-(phosphooxymethyl)pyrimidine <=> 4-Amino-5-hydroxymethyl-2-methylpyrimidine diphosphate. Reaction R04509. No gene is listed for this step.
4. 4-Amino-5-hydroxymethyl-2-methylpyrimidine diphosphate + 4-Methyl-5-(2-phosphooxyethyl)thiazole <=> Thiamin monophosphate. 4-Amino-5-hydroxymethyl-2-methylpyrimidine diphosphate + 4-Methyl-5-(2-phosphooxyethyl)thiazole <=> Diphosphate + Thiamin monophosphate (R03223, EC 2.5.1.3). Catalysed by thiamine-phosphate pyrophosphorylase: B601_0230.

[Further reactions]
  5'-Methylthioadenosine <=> S-Methyl-5-thio-D-ribose 1-phosphate. 5'-Methylthioadenosine + Orthophosphate <=> Adenine + S-Methyl-5-thio-D-ribose 1-phosphate (R01402, EC 2.4.2.28). Catalysed by purine-nucleoside/S-methyl-5'-thioadenosine phosphorylase / adenosine deaminase: B601_0463.
  trans-Anhydromevalonate 5-phosphate <=> Isopentenyl phosphate. trans-Anhydromevalonate 5-phosphate <=> Isopentenyl phosphate + CO2 (R12895, EC 4.1.1.126). Catalysed by flavin prenyltransferase: B601_0566.
  D-Fructose 6-phosphate <=> D-Fructose 1,6-bisphosphate. ATP + D-Fructose 6-phosphate <=> ADP + D-Fructose 1,6-bisphosphate (R00756, EC 2.7.1.11). Catalysed by 6-phosphofructokinase 1: B601_0653.
  Glycine <=> Ammonia. Glycine + Tetrahydrofolate + NAD+ <=> 5,10-Methylenetetrahydrofolate + Ammonia + CO2 + NADH + H+ (R01221, EC 1.4.1.27). Catalysed by dihydrolipoyl dehydrogenase: lpdA; glycine cleavage system H protein: gcvH (B601_0392).
  4-Amino-5-hydroxymethyl-2-methylpyrimidine diphosphate + 2-(2-Carboxy-4-methylthiazol-5-yl)ethyl phosphate <=> Thiamin monophosphate. 4-Amino-5-hydroxymethyl-2-methylpyrimidine diphosphate + 2-(2-Carboxy-4-methylthiazol-5-yl)ethyl phosphate <=> Thiamin monophosphate + Diphosphate + CO2 (R10712, EC 2.5.1.3). Catalysed by thiamine-phosphate pyrophosphorylase: B601_0230.
  Demethylmenaquinol <=> Menaquinol. Demethylmenaquinol + S-Adenosyl-L-methionine <=> Menaquinol + S-Adenosyl-L-homocysteine (R09736, EC 2.1.1.163). Catalysed by demethylmenaquinone methyltransferase / 2-methoxy-6-polyprenyl-1,4-benzoquinol methylase: B601_0256.
  4-Hydroxybenzoate + all-trans-Polyprenyl diphosphate <=> 4-Hydroxy-3-polyprenylbenzoate. all-trans-Polyprenyl diphosphate + 4-Hydroxybenzoate <=> 4-Hydroxy-3-polyprenylbenzoate + Diphosphate (R05000, EC 2.5.1.39). Catalysed by 4-hydroxybenzoate polyprenyltransferase: B601_0565.
  4-Hydroxy-3-polyprenylbenzoate <=> 2-Polyprenylphenol. 2-Polyprenylphenol + CO2 <=> 4-Hydroxy-3-polyprenylbenzoate (R04985, EC 4.1.1.98). Catalysed by flavin prenyltransferase: B601_0566.
  2-Methoxy-6-all-trans-polyprenyl-1,4-benzoquinol <=> 5-Methoxy-2-methyl-3-(all-trans-polyprenyl)benzene-1,4-diol. S-Adenosyl-L-methionine + 2-Methoxy-6-all-trans-polyprenyl-1,4-benzoquinol <=> S-Adenosyl-L-homocysteine + 5-Methoxy-2-methyl-3-(all-trans-polyprenyl)benzene-1,4-diol (R09737, EC 2.1.1.201). Catalysed by demethylmenaquinone methyltransferase / 2-methoxy-6-polyprenyl-1,4-benzoquinol methylase: B601_0256.
  4-Methyl-2-oxopentanoate + Thiamin diphosphate <=> 3-Methyl-1-hydroxybutyl-ThPP + CO2 (R07601, EC 1.2.4.4). Catalysed by 2-oxoisovalerate dehydrogenase E1 component: B601_0358.
  3-Methyl-1-hydroxybutyl-ThPP + Enzyme N6-(lipoyl)lysine <=> [Dihydrolipoyllysine-residue (2-methylpropanoyl)transferase] S-(3-methylbutanoyl)dihydrolipoyllysine + Thiamin diphosphate (R07602, EC 1.2.4.4). Catalysed by 2-oxoisovalerate dehydrogenase E1 component: B601_0358.
  D-Mannose 6-phosphate <=> D-Mannose 1-phosphate (R01818, EC 5.4.2.8). Catalysed by phosphomannomutase: B601_0374.
  Oxaloacetate <=> L-Aspartate. L-Aspartate + 2-Oxoglutarate <=> Oxaloacetate + L-Glutamate (R00355, EC 2.6.1.1). Catalysed by aspartate aminotransferase: B601_0006.
  Anthraniloyl-CoA <=> 2-Methylquinolin-4-ol. Anthraniloyl-CoA + 2 Malonyl-CoA <=> 2-Methylquinolin-4-ol + 3 CO2 + 3 CoA (R12049, EC 2.3.1.-). Catalysed by acyl carrier protein: acpP (B601_0533).
  Orotate + 5-Phospho-alpha-D-ribose 1-diphosphate <=> Orotidine 5'-phosphate. Orotidine 5'-phosphate + Diphosphate <=> Orotate + 5-Phospho-alpha-D-ribose 1-diphosphate (R01870, EC 2.4.2.10). Catalysed by orotate phosphoribosyltransferase: B601_0148.
  Starch <=> Maltodextrin. Starch + n H2O <=> (n+1) Maltodextrin (R11261, EC 3.2.1.68). Catalysed by isoamylase: glgX (B601_0447).
  3-[(1-Carboxyvinyl)oxy]benzoate <=> 6-Amino-6-deoxyfutalosine. S-Adenosyl-L-methionine + 3-[(1-Carboxyvinyl)oxy]benzoate + H2O <=> 6-Amino-6-deoxyfutalosine + L-Methionine + HCO3- (R10667, EC 2.5.1.120). Catalysed by aminodeoxyfutalosine synthase: B601_0258.

The pathway described above: Metabolic pathways - Chlamydia psittaci WS/RT/E30
KEGG pathway cpst01100
